Path2Models BMID000000140708: Folate biosynthesis
Organism: Brachybacterium faecium (strain ATCC 43885 / DSM 4810 / NCIB 9860)
24 reactions and 26 genes.
The model assigns no subsystems; reactions are grouped by the KEGG pathway of their KEGG reaction, so a group may be only a fragment of its pathway. Arrows are two-way because the pipeline did not curate directions.

1. dihydrofolate:NAD+ oxidoreductase (MNXR14999_i), EC 1.5.1.3
   H(+) + NADH(2-) + folate <-> dihydrofolate(2-) + NAD(+)  (intracellular)
   Genes: Bfae_29380
   KEGG R02235

2. 5,6,7,8-tetrahydrofolate:NAD+ oxidoreductase (MNXR14705_i), EC 1.5.1.3
   H(+) + NADH(2-) + dihydrofolate(2-) <-> (6S)-5,6,7,8-tetrahydrofolate + NAD(+)  (intracellular)
   Genes: Bfae_29380
   KEGG R00936

3. 5,6,7,8-tetrahydrofolate:NAD+ oxidoreductase (MNXR14706_i), EC 1.5.1.3
   2 H(+) + 2 NADH(2-) + folate <-> (6S)-5,6,7,8-tetrahydrofolate + 2 NAD(+)  (intracellular)
   Genes: Bfae_29380
   KEGG R00937

4. 5,6,7,8-tetrahydrofolate:NADP+ oxidoreductase (MNXR1561_i), EC 1.5.1.3
   H(+) + dihydrofolate(2-) + NADPH <-> NADP(+) + (6S)-5,6,7,8-tetrahydrofolate  (intracellular)
   Genes: Bfae_29380 or MetaCyc_GH3P_90_MONOMER or MetaCyc_GH3P_572_MONOMER or MetaCyc_GH3P_950_MONOMER or MetaCyc_GH3P_2932_MONOMER
   KEGG R00939

5. dihydrofolate:NADP+ oxidoreductase (MNXR2269_i), EC 1.5.1.3
   H(+) + NADPH + folate <-> dihydrofolate(2-) + NADP(+)  (intracellular)
   Genes: Bfae_29380
   KEGG R02236

6. 7,8-dihydropteroate:L-glutamate ligase (ADP-forming) (MNXR32670_i), EC 6.3.2.12, 6.3.2.17
   H(+) + dihydrofolate(2-) + ADP + phosphate <-> ATP + L-glutamate + 7,8-dihydropteroate  (intracellular)
   Genes: Bfae_09900 or MetaCyc_GH3P_987_MONOMER
   KEGG R02237

7. 2-amino-4-hydroxy-6-hydroxymethyl-7,8-dihydropteridine-diphosphate:4-aminobenzoate 2-amino-4-hydroxydihydropteridine-6-methenyltransferase (MNXR55231_i), EC 2.5.1.15
   2-Amino-4-hydroxy-6-hydroxymethyl-7,8-dihydropteridine diphosphate + 4-aminobenzoate <-> diphosphate(3-) + 7,8-dihydropteroate  (intracellular)
   Genes: Bfae_12820 or Bfae_26890 or MetaCyc_GH3P_1278_MONOMER or MetaCyc_GH3P_2684_MONOMER
   KEGG R03067

8. 2-amino-4-hydroxy-6-hydroxymethyl-7,8-dihydropteridine:4-aminobenzoate 2-amino-4-hydroxydihydropteridine-6-methenyltransferase (MNXR1587_i), EC 2.5.1.15
   H2O + 7,8-dihydropteroate <-> 4-aminobenzoate + 2-amino-6-(hydroxymethyl)-7,8-dihydropteridin-4-ol  (intracellular)
   Genes: Bfae_12820 or Bfae_26890
   KEGG R03066

9. ATP:2-amino-4-hydroxy-6-hydroxymethyl-7,8-dihydropteridine 6'-pyrophosphotransferase (MNXR55638_i), EC 2.7.6.3
   H(+) + 2-Amino-4-hydroxy-6-hydroxymethyl-7,8-dihydropteridine diphosphate + AMP <-> ATP + 2-amino-6-(hydroxymethyl)-7,8-dihydropteridin-4-ol  (intracellular)
   Genes: Bfae_12830 or MetaCyc_GH3P_1279_MONOMER
   KEGG R03503

10. 2-amino-4-hydroxy-6-(D-erythro-1,2,3-trihydroxypropyl)-7,8-dihydropteridine glycolaldehyde-lyase (MNXR1567_i), EC 4.1.2.25
   7,8-dihydroneopterin <-> glycolaldehyde + 2-amino-6-(hydroxymethyl)-7,8-dihydropteridin-4-ol  (intracellular)
   Genes: Bfae_12830 or MetaCyc_GH3P_1279_MONOMER
   KEGG R03504

11. 4-amino-4-deoxychorismate pyruvate-lyase (MNXR467_i), EC 4.1.3.38
   H(+) + pyruvate + 4-aminobenzoate <-> 4-amino-4-deoxychorismate(1-)  (intracellular)
   Genes: Bfae_03810 or Bfae_31460 or MetaCyc_GH3P_378_MONOMER
   KEGG R05553

12. chorismate:L-glutamine aminotransferase (MNXR30623_i), EC 2.6.1.85
   chorismate(2-) + L-glutamine zwitterion <-> 4-amino-4-deoxychorismate(1-) + L-glutamate  (intracellular)
   Genes: Bfae_27000 or Bfae_31460 or MetaCyc_GH3P_1239_MONOMER or MetaCyc_GH3P_2999_MONOMER or MetaCyc_GH3P_3029_MONOMER or MetaCyc_GH3P_3140_MONOMER or MetaCyc_GH3P_2695_MONOMER
   KEGG R01716

13. Tetrahydrofolyl-[Glu](n):L-glutamate gamma-ligase (ADP-forming) (MNXR36005_i), EC 6.3.2.17
   Tetrahydrofolyl-[Glu](n) + ATP + L-glutamate <-> Tetrahydrofolyl-[Glu](n) + ADP + phosphate  (intracellular)
   Genes: Bfae_09900
   KEGG R04241

14. Tetrahydrofolate:L-glutamate gamma-ligase (ADP-forming) (MNXR55940_i), EC 6.3.2.17
   ATP + (6S)-5,6,7,8-tetrahydrofolate + L-glutamate <-> a tetrahydrofolate-glutamate + ADP + phosphate  (intracellular)
   Genes: Bfae_09900
   KEGG R00942

15. GTP 8,9-lyase (cyclic pyranopterin monophosphate-forming) (MNXR61132_i), EC 4.1.99.18
   H2O + GTP <-> diphosphate(3-) + cyclic pyranopterin monophosphate hydrate  (intracellular)
   Genes: Bfae_08560 or Bfae_08580
   KEGG R09394

16. R09395 (MNXR61133_i)
   cyclic pyranopterin monophosphate hydrate + 2 a sulfur acceptor <-> Molybdopterin  (intracellular)
   Genes: Bfae_08600
   KEGG R09395

17. R04638 (MNXR1717_i), EC 3.6.1.-, 3.6.1.n4
   H2O + 7,8-dihydroneopterin 3'-triphosphate(4-) <-> H(+) + diphosphate(3-) + 7,8-dihydroneopterin 3'-phosphate(2-)  (intracellular)
   KEGG R04638

18. R04621 (MNXR1716_i), EC 3.6.1.-
   phosphate + 7,8-dihydroneopterin <-> 7,8-dihydroneopterin 3'-phosphate(2-) + H2O  (intracellular)
   KEGG R04621

19. 5,6,7,8-tetrahydrofolate:NADP+ oxidoreductase (MNXR14707_i), EC 1.5.1.3
   2 H(+) + 2 NADPH + folate <-> 2 NADP(+) + (6S)-5,6,7,8-tetrahydrofolate  (intracellular)
   Genes: Bfae_29380
   KEGG R00940

20. 7-aminomethyl-7-carbaguanine:NADP+ oxidoreductase (MNXR8748_i), EC 1.7.1.13
   3 H(+) + 7-cyano-7-deazaguanine + 2 NADPH <-> 7-ammoniomethyl-7-deazaguanine + 2 NADP(+)  (intracellular)
   KEGG R07605

21. 2-Amino-4-hydroxy-6-(erythro-1,2,3-trihydroxypropyl) dihydropteridine triphosphate hydrolase (MNXR59688_i), EC 3.5.4.16
   H(+) + H2O + 7,8-dihydroneopterin 3'-triphosphate(4-) <-> 2,5-Diamino-6-(5'-triphosphoryl-3',4'-trihydroxy-2'-oxopentyl)- amino-4-oxopyrimidine  (intracellular)
   Genes: Bfae_12810
   KEGG R04639

22. 2,5-Diaminopyrimidine nucleoside triphosphate mutase (MNXR59765_i), EC 3.5.4.16
   H(+) + triaminopyrimidine triphosphate <-> 2,5-Diamino-6-(5'-triphosphoryl-3',4'-trihydroxy-2'-oxopentyl)- amino-4-oxopyrimidine  (intracellular)
   Genes: Bfae_12810
   KEGG R05048

23. GTP 8,9-hydrolase (MNXR59148_i), EC 3.5.4.16
   H(+) + H2O + GTP <-> Formamidopyrimidine nucleoside triphosphate  (intracellular)
   Genes: Bfae_12810
   KEGG R00428

24. formamidopyrimidine nucleoside triphosphate amidohydrolase (MNXR59764_i), EC 3.5.4.16
   H2O + Formamidopyrimidine nucleoside triphosphate <-> 2 H(+) + formate + triaminopyrimidine triphosphate  (intracellular)
   Genes: Bfae_12810
   KEGG R05046

Genes: Bfae_29380, MetaCyc_GH3P_90_MONOMER, MetaCyc_GH3P_572_MONOMER, MetaCyc_GH3P_950_MONOMER, MetaCyc_GH3P_2932_MONOMER, Bfae_27000, Bfae_31460, MetaCyc_GH3P_1239_MONOMER, MetaCyc_GH3P_2999_MONOMER, MetaCyc_GH3P_3029_MONOMER, MetaCyc_GH3P_3140_MONOMER, MetaCyc_GH3P_2695_MONOMER, Bfae_03810, MetaCyc_GH3P_378_MONOMER, Bfae_09900, MetaCyc_GH3P_987_MONOMER, Bfae_12820, Bfae_26890, MetaCyc_GH3P_1278_MONOMER, MetaCyc_GH3P_2684_MONOMER, Bfae_12830, MetaCyc_GH3P_1279_MONOMER, Bfae_12810, Bfae_08560, Bfae_08580, Bfae_08600